ELEG2014-04.16 (ImNotaGit/MTA): branched-chain alpha-keto acid dehydrogenase complex (for 4-methyl-2-oxopentanoate))
Organism: an organism or community that the file does not name
4 reactions and 3 genes.

- 4-methyl-2-oxopentanoate + an [apo BCAA dehydrogenase E2 protein] N6-(lipoyl)lysine -> CO2 + lipoamide acyltransferase N6-(S-[3-methylbutanoyl]dihydrolipoyl)lysine in the mitochondrion. 4-methyl-2-oxopentanoate:[dihydrolipoyllysine-residue (2-methylpropanoyl)transferase] lipoyllysine 2-oxidoreductase (decarboxylating, acceptor-2-methylpropanoylating) (EC 1.2.4.4), encoded by (Y39E4A.3) or (tag-173). Synonyms: none
proteins: MONOMER909-2525, F27D4.5
citations:
- coenzyme A + lipoamide acyltransferase N6-(S-[3-methylbutanoyl]dihydrolipoyl)lysine -> isovaleryl-CoA + an [apo BCAA dehydrogenase E2 protein] N6-(dihydrolipoyl)lysine in the mitochondrion. 3-methylbutanoyl-CoA:enzyme N6-(dihydrolipoyl)lysine S-(3-methylbutanoyl)transferase (EC 2.3.1.168), encoded by ZK669.4. Synonyms: none
proteins: ZK669.4
citations:
- 4-methyl-2-oxopentanoate + an [apo BCAA dehydrogenase E2 protein] N6-(lipoyl)lysine -> CO2 + lipoamide acyltransferase N6-(S-[3-methylbutanoyl]dihydrolipoyl)lysine in the cytosol. 4-methyl-2-oxopentanoate:[dihydrolipoyllysine-residue (2-methylpropanoyl)transferase] lipoyllysine 2-oxidoreductase (decarboxylating, acceptor-2-methylpropanoylating) (EC 1.2.4.4), encoded by (Y39E4A.3) or (tag-173). Synonyms: none
proteins: MONOMER909-2525, F27D4.5
citations:
- coenzyme A + lipoamide acyltransferase N6-(S-[3-methylbutanoyl]dihydrolipoyl)lysine -> isovaleryl-CoA + an [apo BCAA dehydrogenase E2 protein] N6-(dihydrolipoyl)lysine in the cytosol. 3-methylbutanoyl-CoA:enzyme N6-(dihydrolipoyl)lysine S-(3-methylbutanoyl)transferase (EC 2.3.1.168), encoded by ZK669.4. Synonyms: none
proteins: ZK669.4
citations: